superpathway of chorismate metabolism in Latilactobacillus sakei
Subsystem of Latilactobacillus_sakei_ELA214391_testmultiplegenomes (TheMEMOLab/SalmonMicrobialGenomeAtlas_SMGA), a genome-scale metabolic model of Latilactobacillus sakei. It holds 3 reactions and 1 gene.
The model file names no subsystems; reactions are grouped by the subsystem or pathway that their identifiers have in BiGG, VMH, KEGG or MetaCyc, so a group may be only a fragment of its pathway.

1. GTP 7 8 8 9 dihydrolase (R_rxn00299), EC 3.5.4.16
   H2O + GTP => H+ + Formate + 2-Amino-4-hydroxy-6-(erythro-1,2,3-trihydroxypropyl)dihydropteridine triphosphate  (cytosol)
   Genes: Latilactobacillus_sakei_ELA214391__testmultiplegenomes.RAST.CDS.1154

2. 1 4 dihydroxy 2 naphthoate octaprenyltransferase (R_rxn08333), EC 2.5.1.74
   1,4-Dihydroxy-2-naphthoate + All-trans-Octaprenyl diphosphate => Diphosphate + CO2 + 2-Demethylmenaquinol 8  (cytosol)
   Genes: unknown gene

3. ADOMET DMK METHYLTRANSFER RXNc (R_rxn08130), EC 2.1.1.163
   S-Adenosyl-L-methionine + 2-Demethylmenaquinol 8 => H+ + S-Adenosyl-L-homocysteine + Menaquinol 8  (cytosol)
   Genes: unknown gene